One subsystem of AGORA2 Streptococcus pneumoniae TIGR4, a genome-scale metabolic model of Streptococcus pneumoniae TIGR4, version 2.01: 11 reactions and 9 genes.

1. NAD Kinase, EC 2.7.1.23
   ATP + NAD+ => ADP + H+ + NADP+  (cytosol)
   Genes: SP_RS05435
   Rhea 18632; KEGG R00104; MetaNetX MNXR101882

2. NAD kinase (dTTP), EC 2.7.1.23
   dTTP + NAD+ => dTDP + H+ + NADP+  (cytosol)
   Genes: SP_RS05435
   MetaNetX MNXR94325

3. Nicotinate-Nucleotide Diphosphorylase (Carboxylating), EC 2.4.2.19
   2 H+ + 5-Phospho-alpha-D-ribose 1-diphosphate + quinolinate(2-) => CO2 + Nicotinate D-ribonucleotide + Diphosphate  (cytosol)
   Genes: 170187.11.2097.peg
   Rhea 12736; KEGG R03348; MetaNetX MNXR101980

4. Nicotinate-Nucleotide Adenylyltransferase, EC 2.7.7.1, 2.7.7.18
   ATP + H+ + Nicotinate D-ribonucleotide => Deamino-NAD+ + Diphosphate  (cytosol)
   Genes: 170187.11.1815_4.peg
   Rhea 22863; KEGG R03005; MetaNetX MNXR101978

5. NAD synthase (nh3), EC 6.3.1.5, 6.3.5.1
   ATP + Deamino-NAD+ + Ammonium => AMP + H+ + NAD+ + Diphosphate  (cytosol)
   Genes: 170187.11.1467.peg
   Rhea 21191; KEGG R00189; MetaNetX MNXR101897

6. Nicotinate-nucleotide dimethylbenzimidazole phosphoribosyltransferase, EC 2.4.2.21
   5,6-Dimethylbenzimidazole + Nicotinate D-ribonucleotide => N1-(5-Phospho-alpha-D-ribosyl)-5,6-dimethylbenzimidazole + H+ + Nicotinate  (cytosol)
   MetaNetX MNXR3837

7. NAPRTase, EC 2.4.2.11
   H+ + Nicotinate + 5-Phospho-alpha-D-ribose 1-diphosphate => Nicotinate D-ribonucleotide + Diphosphate  (cytosol)
   Genes: SP_RS06970
   MetaNetX MNXR101910

8. nucleotide phosphatase, EC 2.4.2.1
   H+ + Nicotinate + alpha-D-Ribose 1-phosphate <=> Nicotinate D-ribonucleoside + phosphate  (cytosol)
   Genes: SP_RS04085 or SP_RS04065
   MetaNetX MNXR3856

9. NADH peroxidase
   Hydrogen peroxide + H+ + NADH => 2 H2O + NAD+  (cytosol)
   Genes: SP_RS07220

10. Purine-Nucleoside Phosphorylase, EC 2.4.2.-, 2.4.2.1
   phosphate + N-Ribosylnicotinamide <=> H+ + Nicotinamide + alpha-D-Ribose 1-phosphate  (cytosol)
   Genes: (SP_RS04065 or SP_RS04085) or SP_RS04065
   KEGG R02294; MetaNetX MNXR103048

11. nicotinamidase, EC 3.5.1.19
   H2O + Nicotinamide => Nicotinate + Ammonium  (cytosol)
   Genes: SP_RS07805
   MetaNetX MNXR83458

Subsystem: NAD metabolism